# C5-Branched dibasic acid metabolism - Brucella melitensis M5-90
KEGG pathway bmg00660
Organism: Brucella melitensis M5-90 (Prokaryotes > Bacteria > Alphaproteobacteria > Brucella)
The steps and any description are KEGG's general ones. This genome's genes are matched to them by orthology.
Class: Metabolism > Carbohydrate metabolism

[Isoleucine biosynthesis, pyruvate => 2-oxobutanoate (module M00535, partly present)]
Step 1: Pyruvate => (R)-2-Methylmalate. Reaction R07399. No gene is listed for this step.
Step 2: (R)-2-Methylmalate <=> 2-Methylmaleate. (R)-2-Methylmalate <=> 2-Methylmaleate + H2O (R03896, EC 4.2.1.35). Catalysed by 3-isopropylmalate/(R)-2-methylmalate dehydratase large subunit: BM590_A1891; 3-isopropylmalate/(R)-2-methylmalate dehydratase small subunit: leuD (BM590_B0845).
Step 3: 2-Methylmaleate <=> D-erythro-3-Methylmalate. 2-Methylmaleate + H2O <=> D-erythro-3-Methylmalate (R03898, EC 4.2.1.35). Catalysed by 3-isopropylmalate/(R)-2-methylmalate dehydratase large subunit: BM590_A1891; 3-isopropylmalate/(R)-2-methylmalate dehydratase small subunit: leuD.
Step 4: D-erythro-3-Methylmalate <=> 2-Oxobutanoate. 2-Oxobutanoate + CO2 + NADH + H+ <=> D-erythro-3-Methylmalate + NAD+ (R00994, EC 1.1.1.85). Catalysed by 3-isopropylmalate dehydrogenase: leuB (BM590_B0853).

[Further reactions]
* Pyruvate => (S)-2-Acetolactate. (S)-2-Acetolactate + CO2 <=> 2 Pyruvate (R00226, EC 2.2.1.6). Catalysed by acetolactate synthase I/II/III large subunit: BM590_A1390, BM590_B0913; acetolactate synthase I/III small subunit: BM590_A1389.
* Itaconate <=> Itaconyl-CoA. ATP + Itaconate + CoA <=> ADP + Orthophosphate + Itaconyl-CoA (R02404, EC 6.2.1.5). Catalysed by succinyl-CoA synthetase alpha subunit: BM590_A1911; succinyl-CoA synthetase beta subunit: BM590_A1912.
* Itaconyl-CoA <=> Itaconate. Succinyl-CoA + Itaconate <=> Succinate + Itaconyl-CoA (R02407, EC 2.8.3.-). Catalysed by itaconate CoA-transferase: BM590_B0160.
* (S)-2-Methylmalate <=> (3S)-Citramalyl-CoA. Succinyl-CoA + (S)-2-Methylmalate <=> Succinate + (3S)-Citramalyl-CoA (R03154, EC 2.8.3.22). Catalysed by itaconate CoA-transferase: BM590_B0160.
